Cyanothece_SEED_model (itsamit/Synechococcus-PCC11901): Benzoate degradation
Organism: an organism or community that the file does not name
3 reactions and 4 genes.
The model file names no subsystems; reactions are grouped by the subsystem or pathway that their identifiers have in BiGG, VMH, KEGG or MetaCyc, so a group may be only a fragment of its pathway.

- NADP + 3-Oxoadipate <=> NADPH + H+ + Maleylacetate in the cytosol_0. 3-oxoadipate:NADP+ oxidoreductase (EC 1.3.1.32), encoded by fig_FEK30_RS13645.
- NAD + 3-Oxoadipate <=> NADH + H+ + Maleylacetate in the cytosol_0. 3-oxoadipate:NAD+ oxidoreductase (EC 1.3.1.32), encoded by fig|6666666.590271.peg.485.
- H2O + 2-Oxocyclohexane-1-carbonyl-CoA <=> 2 H+ + Pimeloyl-CoA in the cytosol_0. rxn03871 (EC 3.1.2.-), encoded by fig|6666666.590271.peg.1544 or fig|6666666.590271.peg.1538.

Genes: fig_FEK30_RS13645, fig|6666666.590271.peg.485, fig|6666666.590271.peg.1544, fig|6666666.590271.peg.1538